Transport in Homo sapiens (part 32 of 100)
Subsystem of ecModel (SysBioChalmers/EnzymeConstrained_humanModels), a genome-scale metabolic model of Homo sapiens. It holds 21240 reactions and 2308 genes.
The model file names no subsystems; reactions are grouped by the subsystem or pathway that their identifiers have in BiGG, VMH, KEGG or MetaCyc, so a group may be only a fragment of its pathway.

- 3.47222e-07 prot_Q05469 [extracellular] + pmet_HMR_0672 [cytosol] => 1-acylglycerol-LD-SM pool [cytosol] + fatty acid-LD-SM pool [cytosol]. (No2), encoded by LIPE.
- 3.10945e-08 prot_Q9NST1 [extracellular] + pmet_HMR_0672 [cytosol] => 1-acylglycerol-LD-SM pool [cytosol] + fatty acid-LD-SM pool [cytosol]. (No3), encoded by PNPLA3.
- 3.10945e-08 prot_Q9Y5X9 [extracellular] + pmet_HMR_0672 [cytosol] => 1-acylglycerol-LD-SM pool [cytosol] + fatty acid-LD-SM pool [cytosol]. (No4), encoded by LIPG.
- 3.10945e-08 prot_P22760 [extracellular] + pmet_HMR_0672 [cytosol] => 1-acylglycerol-LD-SM pool [cytosol] + fatty acid-LD-SM pool [cytosol]. (No5), encoded by AADAC.
- 4.2735e-08 prot_Q9Y4D2 [extracellular] + pmet_HMR_0672 [cytosol] => 1-acylglycerol-LD-SM pool [cytosol] + fatty acid-LD-SM pool [cytosol]. (No6), encoded by DAGLA.
- 4.2735e-08 prot_Q8NCG7 [extracellular] + pmet_HMR_0672 [cytosol] => 1-acylglycerol-LD-SM pool [cytosol] + fatty acid-LD-SM pool [cytosol]. (No7), encoded by DAGLB.
- 3.10945e-08 prot_P11150 [extracellular] + pmet_HMR_0672 [cytosol] => 1-acylglycerol-LD-SM pool [cytosol] + fatty acid-LD-SM pool [cytosol]. (No8), encoded by LIPC.
- 3.10945e-08 prot_P16233 [extracellular] + pmet_HMR_0672 [cytosol] => 1-acylglycerol-LD-SM pool [cytosol] + fatty acid-LD-SM pool [cytosol]. (No9), encoded by PNLIP.
- 3.10945e-08 prot_Q96AD5 [extracellular] + pmet_HMR_0672 [cytosol] => 1-acylglycerol-LD-SM pool [cytosol] + fatty acid-LD-SM pool [cytosol]. (No10), encoded by PNPLA2.
- 3.10945e-08 prot_P07098 [extracellular] + pmet_HMR_0672 [cytosol] => 1-acylglycerol-LD-SM pool [cytosol] + fatty acid-LD-SM pool [cytosol]. (No11), encoded by LIPF.
- 4.2735e-08 prot_P54315 [extracellular] + pmet_HMR_0672 [cytosol] => 1-acylglycerol-LD-SM pool [cytosol] + fatty acid-LD-SM pool [cytosol]. (No12), encoded by PNLIPRP1.
- 3.10945e-08 prot_Q17RR3 [extracellular] + pmet_HMR_0672 [cytosol] => 1-acylglycerol-LD-SM pool [cytosol] + fatty acid-LD-SM pool [cytosol]. (No13), encoded by PNLIPRP3.
- 0.000245821 prot_Q99685 [extracellular] + pmet_HMR_0679 [cytosol] => fatty acid-LD-TG1 pool [cytosol] + glycerol [cytosol]. (No1), encoded by MGLL.
- 0.000245821 prot_Q8N2K0 [extracellular] + pmet_HMR_0679 [cytosol] => fatty acid-LD-TG1 pool [cytosol] + glycerol [cytosol]. (No2), encoded by ABHD12.
- 0.000245821 prot_Q9BV23 [extracellular] + pmet_HMR_0679 [cytosol] => fatty acid-LD-TG1 pool [cytosol] + glycerol [cytosol]. (No3), encoded by ABHD6.
- 0.000245821 prot_Q99685 [extracellular] + pmet_HMR_0680 [cytosol] => fatty acid-LD-PC pool [cytosol] + glycerol [cytosol]. (No1), encoded by MGLL.
- 0.000245821 prot_Q8N2K0 [extracellular] + pmet_HMR_0680 [cytosol] => fatty acid-LD-PC pool [cytosol] + glycerol [cytosol]. (No2), encoded by ABHD12.
- 0.000245821 prot_Q9BV23 [extracellular] + pmet_HMR_0680 [cytosol] => fatty acid-LD-PC pool [cytosol] + glycerol [cytosol]. (No3), encoded by ABHD6.
- 0.000245821 prot_Q99685 [extracellular] + pmet_HMR_0681 [cytosol] => fatty acid-LD-PE pool [cytosol] + glycerol [cytosol]. (No1), encoded by MGLL.
- 0.000245821 prot_Q8N2K0 [extracellular] + pmet_HMR_0681 [cytosol] => fatty acid-LD-PE pool [cytosol] + glycerol [cytosol]. (No2), encoded by ABHD12.
- 0.000245821 prot_Q9BV23 [extracellular] + pmet_HMR_0681 [cytosol] => fatty acid-LD-PE pool [cytosol] + glycerol [cytosol]. (No3), encoded by ABHD6.
- 0.000245821 prot_Q99685 [extracellular] + pmet_HMR_0682 [cytosol] => fatty acid-LD-PS pool [cytosol] + glycerol [cytosol]. (No1), encoded by MGLL.
- 0.000245821 prot_Q8N2K0 [extracellular] + pmet_HMR_0682 [cytosol] => fatty acid-LD-PS pool [cytosol] + glycerol [cytosol]. (No2), encoded by ABHD12.
- 0.000245821 prot_Q9BV23 [extracellular] + pmet_HMR_0682 [cytosol] => fatty acid-LD-PS pool [cytosol] + glycerol [cytosol]. (No3), encoded by ABHD6.
- 0.000245821 prot_Q99685 [extracellular] + pmet_HMR_0683 [cytosol] => fatty acid-LD-PI pool [cytosol] + glycerol [cytosol]. (No1), encoded by MGLL.
- 0.000245821 prot_Q8N2K0 [extracellular] + pmet_HMR_0683 [cytosol] => fatty acid-LD-PI pool [cytosol] + glycerol [cytosol]. (No2), encoded by ABHD12.
- 0.000245821 prot_Q9BV23 [extracellular] + pmet_HMR_0683 [cytosol] => fatty acid-LD-PI pool [cytosol] + glycerol [cytosol]. (No3), encoded by ABHD6.
- 0.000245821 prot_Q99685 [extracellular] + pmet_HMR_0684 [cytosol] => fatty acid-LD-SM pool [cytosol] + glycerol [cytosol]. (No1), encoded by MGLL.
- 0.000245821 prot_Q8N2K0 [extracellular] + pmet_HMR_0684 [cytosol] => fatty acid-LD-SM pool [cytosol] + glycerol [cytosol]. (No2), encoded by ABHD12.
- 0.000245821 prot_Q9BV23 [extracellular] + pmet_HMR_0684 [cytosol] => fatty acid-LD-SM pool [cytosol] + glycerol [cytosol]. (No3), encoded by ABHD6.
- 12.8601 prot_O15254 [extracellular] + pmet_HMR_3057 [peroxisome] => (2E)-hexacosenoyl-CoA [peroxisome] + H2O2 [peroxisome]. (No1), encoded by ACOX3.
- 12.8601 prot_Q15067 [extracellular] + pmet_HMR_3057 [peroxisome] => (2E)-hexacosenoyl-CoA [peroxisome] + H2O2 [peroxisome]. (No2), encoded by ACOX1.
- 1.52877e-07 prot_Q08426 [extracellular] + pmet_HMR_3059 [peroxisome] => 3-oxohexacosanoyl-CoA [peroxisome] + H+ [peroxisome] + NADH [peroxisome]. (No1), encoded by EHHADH.
- 1.41723e-06 prot_P51659 [extracellular] + pmet_HMR_3059 [peroxisome] => 3-oxohexacosanoyl-CoA [peroxisome] + H+ [peroxisome] + NADH [peroxisome]. (No2), encoded by HSD17B4.
- 1.87688e-05 prot_P09110 [extracellular] + pmet_HMR_3060 [peroxisome] => acetyl-CoA [peroxisome] + tetracosanoyl-CoA [peroxisome]. (No1), encoded by ACAA1.
- 1.87688e-05 prot_Q9ULV0 [extracellular] + pmet_HMR_3060 [peroxisome] => acetyl-CoA [peroxisome] + tetracosanoyl-CoA [peroxisome]. (No2), encoded by MYO5B.
- 12.8601 prot_O15254 [extracellular] + pmet_HMR_3062 [peroxisome] => (2E)-tetracosenoyl-CoA [peroxisome] + H2O2 [peroxisome]. (No1), encoded by ACOX3.
- 12.8601 prot_Q15067 [extracellular] + pmet_HMR_3062 [peroxisome] => (2E)-tetracosenoyl-CoA [peroxisome] + H2O2 [peroxisome]. (No2), encoded by ACOX1.
- 1.52877e-07 prot_Q08426 [extracellular] + pmet_HMR_3064 [peroxisome] => 3-oxotetracosanoyl-CoA [peroxisome] + H+ [peroxisome] + NADH [peroxisome]. (No1), encoded by EHHADH.
- 1.41723e-06 prot_P51659 [extracellular] + pmet_HMR_3064 [peroxisome] => 3-oxotetracosanoyl-CoA [peroxisome] + H+ [peroxisome] + NADH [peroxisome]. (No2), encoded by HSD17B4.
- 1.87688e-05 prot_P09110 [extracellular] + pmet_HMR_3065 [peroxisome] => acetyl-CoA [peroxisome] + docosanoyl-CoA [peroxisome]. (No1), encoded by ACAA1.
- 1.87688e-05 prot_Q9ULV0 [extracellular] + pmet_HMR_3065 [peroxisome] => acetyl-CoA [peroxisome] + docosanoyl-CoA [peroxisome]. (No2), encoded by MYO5B.
- 12.8601 prot_O15254 [extracellular] + pmet_HMR_3066 [peroxisome] => (2E)-docosenoyl-CoA [peroxisome] + H2O2 [peroxisome]. (No1), encoded by ACOX3.
- 12.8601 prot_Q15067 [extracellular] + pmet_HMR_3066 [peroxisome] => (2E)-docosenoyl-CoA [peroxisome] + H2O2 [peroxisome]. (No2), encoded by ACOX1.
- 1.52877e-07 prot_Q08426 [extracellular] + pmet_HMR_3068 [peroxisome] => 3-oxodocosanoyl-CoA [peroxisome] + H+ [peroxisome] + NADH [peroxisome]. (No1), encoded by EHHADH.
- 1.41723e-06 prot_P51659 [extracellular] + pmet_HMR_3068 [peroxisome] => 3-oxodocosanoyl-CoA [peroxisome] + H+ [peroxisome] + NADH [peroxisome]. (No2), encoded by HSD17B4.
- 1.87688e-05 prot_P09110 [extracellular] + pmet_HMR_3069 [peroxisome] => acetyl-CoA [peroxisome] + eicosanoyl-CoA [peroxisome]. (No1), encoded by ACAA1.
- 1.87688e-05 prot_Q9ULV0 [extracellular] + pmet_HMR_3069 [peroxisome] => acetyl-CoA [peroxisome] + eicosanoyl-CoA [peroxisome]. (No2), encoded by MYO5B.
- 12.8601 prot_O15254 [extracellular] + pmet_HMR_3070 [peroxisome] => (2E)-eicosenoyl-CoA [peroxisome] + H2O2 [peroxisome]. (No1), encoded by ACOX3.
- 12.8601 prot_Q15067 [extracellular] + pmet_HMR_3070 [peroxisome] => (2E)-eicosenoyl-CoA [peroxisome] + H2O2 [peroxisome]. (No2), encoded by ACOX1.
- 1.52877e-07 prot_Q08426 [extracellular] + pmet_HMR_3072 [peroxisome] => 3-oxoeicosanoyl-CoA [peroxisome] + H+ [peroxisome] + NADH [peroxisome]. (No1), encoded by EHHADH.
- 1.41723e-06 prot_P51659 [extracellular] + pmet_HMR_3072 [peroxisome] => 3-oxoeicosanoyl-CoA [peroxisome] + H+ [peroxisome] + NADH [peroxisome]. (No2), encoded by HSD17B4.
- 1.87688e-05 prot_P09110 [extracellular] + pmet_HMR_3073 [peroxisome] => acetyl-CoA [peroxisome] + stearoyl-CoA [peroxisome]. (No1), encoded by ACAA1.
- 1.87688e-05 prot_Q9ULV0 [extracellular] + pmet_HMR_3073 [peroxisome] => acetyl-CoA [peroxisome] + stearoyl-CoA [peroxisome]. (No2), encoded by MYO5B.
- 12.8601 prot_O15254 [extracellular] + pmet_HMR_3074 [peroxisome] => (2E)-octadecenoyl-CoA [peroxisome] + H2O2 [peroxisome]. (No1), encoded by ACOX3.
- 12.8601 prot_Q15067 [extracellular] + pmet_HMR_3074 [peroxisome] => (2E)-octadecenoyl-CoA [peroxisome] + H2O2 [peroxisome]. (No2), encoded by ACOX1.
- 1.52877e-07 prot_Q08426 [extracellular] + pmet_HMR_3076 [peroxisome] => 3-oxooctadecanoyl-CoA [peroxisome] + H+ [peroxisome] + NADH [peroxisome]. (No1), encoded by EHHADH.
- 1.41723e-06 prot_P51659 [extracellular] + pmet_HMR_3076 [peroxisome] => 3-oxooctadecanoyl-CoA [peroxisome] + H+ [peroxisome] + NADH [peroxisome]. (No2), encoded by HSD17B4.
- 1.87688e-05 prot_P09110 [extracellular] + pmet_HMR_3077 [peroxisome] => acetyl-CoA [peroxisome] + palmitoyl-CoA [peroxisome]. (No1), encoded by ACAA1.
- 1.87688e-05 prot_Q9ULV0 [extracellular] + pmet_HMR_3077 [peroxisome] => acetyl-CoA [peroxisome] + palmitoyl-CoA [peroxisome]. (No2), encoded by MYO5B.
- 3.56125e-06 prot_O15254 [extracellular] + pmet_HMR_3078 [peroxisome] => (2E)-hexadecenoyl-CoA [peroxisome] + H2O2 [peroxisome]. (No1), encoded by ACOX3.
- 3.56125e-06 prot_Q15067 [extracellular] + pmet_HMR_3078 [peroxisome] => (2E)-hexadecenoyl-CoA [peroxisome] + H2O2 [peroxisome]. (No2), encoded by ACOX1.
- 1.52877e-07 prot_Q08426 [extracellular] + pmet_HMR_3080 [peroxisome] => 3-oxopalmitoyl-CoA [peroxisome] + H+ [peroxisome] + NADH [peroxisome]. (No1), encoded by EHHADH.
- 1.41723e-06 prot_P51659 [extracellular] + pmet_HMR_3080 [peroxisome] => 3-oxopalmitoyl-CoA [peroxisome] + H+ [peroxisome] + NADH [peroxisome]. (No2), encoded by HSD17B4.
- 1.87688e-05 prot_P09110 [extracellular] + pmet_HMR_3081 [peroxisome] => acetyl-CoA [peroxisome] + myristoyl-CoA [peroxisome]. (No1), encoded by ACAA1.
- 1.87688e-05 prot_Q9ULV0 [extracellular] + pmet_HMR_3081 [peroxisome] => acetyl-CoA [peroxisome] + myristoyl-CoA [peroxisome]. (No2), encoded by MYO5B.
- 12.8601 prot_O15254 [extracellular] + pmet_HMR_3082 [peroxisome] => (2E)-tetradecenoyl-CoA [peroxisome] + H2O2 [peroxisome]. (No1), encoded by ACOX3.
- 12.8601 prot_Q15067 [extracellular] + pmet_HMR_3082 [peroxisome] => (2E)-tetradecenoyl-CoA [peroxisome] + H2O2 [peroxisome]. (No2), encoded by ACOX1.
- 1.52877e-07 prot_Q08426 [extracellular] + pmet_HMR_3084 [peroxisome] => 3-oxotetradecanoyl-CoA [peroxisome] + H+ [peroxisome] + NADH [peroxisome]. (No1), encoded by EHHADH.
- 1.41723e-06 prot_P51659 [extracellular] + pmet_HMR_3084 [peroxisome] => 3-oxotetradecanoyl-CoA [peroxisome] + H+ [peroxisome] + NADH [peroxisome]. (No2), encoded by HSD17B4.
- 1.87688e-05 prot_P09110 [extracellular] + pmet_HMR_3085 [peroxisome] => acetyl-CoA [peroxisome] + lauroyl-CoA [peroxisome]. (No1), encoded by ACAA1.
- 1.87688e-05 prot_Q9ULV0 [extracellular] + pmet_HMR_3085 [peroxisome] => acetyl-CoA [peroxisome] + lauroyl-CoA [peroxisome]. (No2), encoded by MYO5B.
- 12.8601 prot_O15254 [extracellular] + pmet_HMR_3086 [peroxisome] => (2E)-dodecenoyl-CoA [peroxisome] + H2O2 [peroxisome]. (No1), encoded by ACOX3.
- 12.8601 prot_Q15067 [extracellular] + pmet_HMR_3086 [peroxisome] => (2E)-dodecenoyl-CoA [peroxisome] + H2O2 [peroxisome]. (No2), encoded by ACOX1.
- 1.52877e-07 prot_Q08426 [extracellular] + pmet_HMR_3088 [peroxisome] => 3-oxododecanoyl-CoA [peroxisome] + H+ [peroxisome] + NADH [peroxisome]. (No1), encoded by EHHADH.
- 1.41723e-06 prot_P51659 [extracellular] + pmet_HMR_3088 [peroxisome] => 3-oxododecanoyl-CoA [peroxisome] + H+ [peroxisome] + NADH [peroxisome]. (No2), encoded by HSD17B4.
- 1.87688e-05 prot_P09110 [extracellular] + pmet_HMR_3089 [peroxisome] => acetyl-CoA [peroxisome] + decanoyl-CoA [peroxisome]. (No1), encoded by ACAA1.
- 1.87688e-05 prot_Q9ULV0 [extracellular] + pmet_HMR_3089 [peroxisome] => acetyl-CoA [peroxisome] + decanoyl-CoA [peroxisome]. (No2), encoded by MYO5B.
- 0.000181554 prot_O15254 [extracellular] + pmet_HMR_3090 [peroxisome] => (2E)-decenoyl-CoA [peroxisome] + H2O2 [peroxisome]. (No1), encoded by ACOX3.
- 0.000181554 prot_Q15067 [extracellular] + pmet_HMR_3090 [peroxisome] => (2E)-decenoyl-CoA [peroxisome] + H2O2 [peroxisome]. (No2), encoded by ACOX1.
- 1.52877e-07 prot_Q08426 [extracellular] + pmet_HMR_3092 [peroxisome] => 3-oxodecanoyl-CoA [peroxisome] + H+ [peroxisome] + NADH [peroxisome]. (No1), encoded by EHHADH.
- 1.41723e-06 prot_P51659 [extracellular] + pmet_HMR_3092 [peroxisome] => 3-oxodecanoyl-CoA [peroxisome] + H+ [peroxisome] + NADH [peroxisome]. (No2), encoded by HSD17B4.
- 1.87688e-05 prot_P09110 [extracellular] + pmet_HMR_3093 [peroxisome] => acetyl-CoA [peroxisome] + octanoyl-CoA [peroxisome]. (No1), encoded by ACAA1.
- 1.87688e-05 prot_Q9ULV0 [extracellular] + pmet_HMR_3093 [peroxisome] => acetyl-CoA [peroxisome] + octanoyl-CoA [peroxisome]. (No2), encoded by MYO5B.
- 8.00512e-05 prot_O15254 [extracellular] + pmet_HMR_3094 [peroxisome] => (2E)-octenoyl-CoA [peroxisome] + H2O2 [peroxisome]. (No1), encoded by ACOX3.
- 8.00512e-05 prot_Q15067 [extracellular] + pmet_HMR_3094 [peroxisome] => (2E)-octenoyl-CoA [peroxisome] + H2O2 [peroxisome]. (No2), encoded by ACOX1.
- 1.52877e-07 prot_Q08426 [extracellular] + pmet_HMR_3096 [peroxisome] => 3-oxooctanoyl-CoA [peroxisome] + H+ [peroxisome] + NADH [peroxisome]. (No1), encoded by EHHADH.
- 1.41723e-06 prot_P51659 [extracellular] + pmet_HMR_3096 [peroxisome] => 3-oxooctanoyl-CoA [peroxisome] + H+ [peroxisome] + NADH [peroxisome]. (No2), encoded by HSD17B4.
- 1.87688e-05 prot_P09110 [extracellular] + pmet_HMR_3097 [peroxisome] => acetyl-CoA [peroxisome] + hexanoyl-CoA [peroxisome]. (No1), encoded by ACAA1.
- 1.87688e-05 prot_Q9ULV0 [extracellular] + pmet_HMR_3097 [peroxisome] => acetyl-CoA [peroxisome] + hexanoyl-CoA [peroxisome]. (No2), encoded by MYO5B.
- 0.0031211 prot_O15254 [extracellular] + pmet_HMR_3098 [peroxisome] => (2E)-hexenoyl-CoA [peroxisome] + H2O2 [peroxisome]. (No1), encoded by ACOX3.
- 0.0031211 prot_Q15067 [extracellular] + pmet_HMR_3098 [peroxisome] => (2E)-hexenoyl-CoA [peroxisome] + H2O2 [peroxisome]. (No2), encoded by ACOX1.
- 1.52877e-07 prot_Q08426 [extracellular] + pmet_HMR_3100 [peroxisome] => 3-oxohexanoyl-CoA [peroxisome] + H+ [peroxisome] + NADH [peroxisome]. (No1), encoded by EHHADH.
- 1.41723e-06 prot_P51659 [extracellular] + pmet_HMR_3100 [peroxisome] => 3-oxohexanoyl-CoA [peroxisome] + H+ [peroxisome] + NADH [peroxisome]. (No2), encoded by HSD17B4.
- 1.87688e-05 prot_P09110 [extracellular] + pmet_HMR_3101 [peroxisome] => acetyl-CoA [peroxisome] + butyryl-CoA [peroxisome]. (No1), encoded by ACAA1.
- 1.87688e-05 prot_Q9ULV0 [extracellular] + pmet_HMR_3101 [peroxisome] => acetyl-CoA [peroxisome] + butyryl-CoA [peroxisome]. (No2), encoded by MYO5B.
- 0.00123457 prot_O15254 [extracellular] + pmet_HMR_3102 [peroxisome] => crotonyl-CoA [peroxisome] + H2O2 [peroxisome]. (No1), encoded by ACOX3.
- 0.00123457 prot_Q15067 [extracellular] + pmet_HMR_3102 [peroxisome] => crotonyl-CoA [peroxisome] + H2O2 [peroxisome]. (No2), encoded by ACOX1.
- 1.52877e-07 prot_Q08426 [extracellular] + pmet_HMR_3104 [peroxisome] => acetoacetyl-CoA [peroxisome] + H+ [peroxisome] + NADH [peroxisome]. (No1), encoded by EHHADH.
- 1.41723e-06 prot_P51659 [extracellular] + pmet_HMR_3104 [peroxisome] => acetoacetyl-CoA [peroxisome] + H+ [peroxisome] + NADH [peroxisome]. (No2), encoded by HSD17B4.
- 12.8601 prot_O15254 [extracellular] + pmet_HMR_3326 [peroxisome] => H2O2 [peroxisome] + trans,cis-2,17-hexacosadienoyl-CoA [peroxisome]. (No1), encoded by ACOX3.
- 12.8601 prot_Q15067 [extracellular] + pmet_HMR_3326 [peroxisome] => H2O2 [peroxisome] + trans,cis-2,17-hexacosadienoyl-CoA [peroxisome]. (No2), encoded by ACOX1.
- 1.52877e-07 prot_Q08426 [extracellular] + pmet_HMR_3328 [peroxisome] => 3-oxo-hexacosenoyl-CoA [peroxisome] + H+ [peroxisome] + NADH [peroxisome]. (No1), encoded by EHHADH.
- 1.41723e-06 prot_P51659 [extracellular] + pmet_HMR_3328 [peroxisome] => 3-oxo-hexacosenoyl-CoA [peroxisome] + H+ [peroxisome] + NADH [peroxisome]. (No2), encoded by HSD17B4.
- 1.87688e-05 prot_P09110 [extracellular] + pmet_HMR_3329 [peroxisome] => (15Z)-tetracosenoyl-CoA [peroxisome] + acetyl-CoA [peroxisome]. (No1), encoded by ACAA1.
- 1.87688e-05 prot_Q9ULV0 [extracellular] + pmet_HMR_3329 [peroxisome] => (15Z)-tetracosenoyl-CoA [peroxisome] + acetyl-CoA [peroxisome]. (No2), encoded by MYO5B.
- 12.8601 prot_O15254 [extracellular] + pmet_HMR_3330 [peroxisome] => H2O2 [peroxisome] + trans,cis-2,15-tetracosadienoyl-CoA [peroxisome]. (No1), encoded by ACOX3.
- 12.8601 prot_Q15067 [extracellular] + pmet_HMR_3330 [peroxisome] => H2O2 [peroxisome] + trans,cis-2,15-tetracosadienoyl-CoA [peroxisome]. (No2), encoded by ACOX1.
- 1.52877e-07 prot_Q08426 [extracellular] + pmet_HMR_3332 [peroxisome] => 3-oxo-cis-15-tetracosaenoyl-CoA [peroxisome] + H+ [peroxisome] + NADH [peroxisome]. (No1), encoded by EHHADH.
- 1.41723e-06 prot_P51659 [extracellular] + pmet_HMR_3332 [peroxisome] => 3-oxo-cis-15-tetracosaenoyl-CoA [peroxisome] + H+ [peroxisome] + NADH [peroxisome]. (No2), encoded by HSD17B4.
- 1.87688e-05 prot_P09110 [extracellular] + pmet_HMR_3333 [peroxisome] => (13Z)-docosenoyl-CoA [peroxisome] + acetyl-CoA [peroxisome]. (No1), encoded by ACAA1.
- 1.87688e-05 prot_Q9ULV0 [extracellular] + pmet_HMR_3333 [peroxisome] => (13Z)-docosenoyl-CoA [peroxisome] + acetyl-CoA [peroxisome]. (No2), encoded by MYO5B.
- 12.8601 prot_O15254 [extracellular] + pmet_HMR_3334 [peroxisome] => H2O2 [peroxisome] + trans,cis-2,13-docosadienoyl-CoA [peroxisome]. (No1), encoded by ACOX3.
- 12.8601 prot_Q15067 [extracellular] + pmet_HMR_3334 [peroxisome] => H2O2 [peroxisome] + trans,cis-2,13-docosadienoyl-CoA [peroxisome]. (No2), encoded by ACOX1.
- 1.52877e-07 prot_Q08426 [extracellular] + pmet_HMR_3336 [peroxisome] => 3-oxo-13cis-docosenoyl-CoA [peroxisome] + H+ [peroxisome] + NADH [peroxisome]. (No1), encoded by EHHADH.
- 1.41723e-06 prot_P51659 [extracellular] + pmet_HMR_3336 [peroxisome] => 3-oxo-13cis-docosenoyl-CoA [peroxisome] + H+ [peroxisome] + NADH [peroxisome]. (No2), encoded by HSD17B4.
- 1.87688e-05 prot_P09110 [extracellular] + pmet_HMR_3337 [peroxisome] => (11Z)-eicosenoyl-CoA [peroxisome] + acetyl-CoA [peroxisome]. (No1), encoded by ACAA1.
- 1.87688e-05 prot_Q9ULV0 [extracellular] + pmet_HMR_3337 [peroxisome] => (11Z)-eicosenoyl-CoA [peroxisome] + acetyl-CoA [peroxisome]. (No2), encoded by MYO5B.
- 12.8601 prot_O15254 [extracellular] + pmet_HMR_3338 [peroxisome] => H2O2 [peroxisome] + trans,cis-2,11-eicosadienoyl-CoA [peroxisome]. (No1), encoded by ACOX3.
- 12.8601 prot_Q15067 [extracellular] + pmet_HMR_3338 [peroxisome] => H2O2 [peroxisome] + trans,cis-2,11-eicosadienoyl-CoA [peroxisome]. (No2), encoded by ACOX1.
- 1.52877e-07 prot_Q08426 [extracellular] + pmet_HMR_3340 [peroxisome] => 3-oxo-11-cis-eicosenoyl-CoA [peroxisome] + H+ [peroxisome] + NADH [peroxisome]. (No1), encoded by EHHADH.
- 1.41723e-06 prot_P51659 [extracellular] + pmet_HMR_3340 [peroxisome] => 3-oxo-11-cis-eicosenoyl-CoA [peroxisome] + H+ [peroxisome] + NADH [peroxisome]. (No2), encoded by HSD17B4.
- 1.87688e-05 prot_P09110 [extracellular] + pmet_HMR_3341 [peroxisome] => acetyl-CoA [peroxisome] + oleoyl-CoA [peroxisome]. (No1), encoded by ACAA1.
- 1.87688e-05 prot_Q9ULV0 [extracellular] + pmet_HMR_3341 [peroxisome] => acetyl-CoA [peroxisome] + oleoyl-CoA [peroxisome]. (No2), encoded by MYO5B.
- 12.8601 prot_O15254 [extracellular] + pmet_HMR_3342 [peroxisome] => H2O2 [peroxisome] + trans,cis-octadeca-2,9-dienoyl-CoA [peroxisome]. (No1), encoded by ACOX3.
- 12.8601 prot_Q15067 [extracellular] + pmet_HMR_3342 [peroxisome] => H2O2 [peroxisome] + trans,cis-octadeca-2,9-dienoyl-CoA [peroxisome]. (No2), encoded by ACOX1.
- 1.52877e-07 prot_Q08426 [extracellular] + pmet_HMR_3344 [peroxisome] => 3-oxooleoyl-CoA [peroxisome] + H+ [peroxisome] + NADH [peroxisome]. (No1), encoded by EHHADH.
- 1.41723e-06 prot_P51659 [extracellular] + pmet_HMR_3344 [peroxisome] => 3-oxooleoyl-CoA [peroxisome] + H+ [peroxisome] + NADH [peroxisome]. (No2), encoded by HSD17B4.
- 1.87688e-05 prot_P09110 [extracellular] + pmet_HMR_3345 [peroxisome] => 7-hexadecenoyl-CoA [peroxisome] + acetyl-CoA [peroxisome]. (No1), encoded by ACAA1.
- 1.87688e-05 prot_Q9ULV0 [extracellular] + pmet_HMR_3345 [peroxisome] => 7-hexadecenoyl-CoA [peroxisome] + acetyl-CoA [peroxisome]. (No2), encoded by MYO5B.
- 12.8601 prot_O15254 [extracellular] + pmet_HMR_3346 [peroxisome] => H2O2 [peroxisome] + trans,cis-hexadeca-2,7-dienoyl-CoA [peroxisome]. (No1), encoded by ACOX3.
- 12.8601 prot_Q15067 [extracellular] + pmet_HMR_3346 [peroxisome] => H2O2 [peroxisome] + trans,cis-hexadeca-2,7-dienoyl-CoA [peroxisome]. (No2), encoded by ACOX1.
- 1.52877e-07 prot_Q08426 [extracellular] + pmet_HMR_3348 [peroxisome] => 3-oxo-7-hexadecenoyl-CoA [peroxisome] + H+ [peroxisome] + NADH [peroxisome]. (No1), encoded by EHHADH.
- 1.41723e-06 prot_P51659 [extracellular] + pmet_HMR_3348 [peroxisome] => 3-oxo-7-hexadecenoyl-CoA [peroxisome] + H+ [peroxisome] + NADH [peroxisome]. (No2), encoded by HSD17B4.
- 1.87688e-05 prot_P09110 [extracellular] + pmet_HMR_3349 [peroxisome] => 5-tetradecenoyl-CoA [peroxisome] + acetyl-CoA [peroxisome]. (No1), encoded by ACAA1.
- 1.87688e-05 prot_Q9ULV0 [extracellular] + pmet_HMR_3349 [peroxisome] => 5-tetradecenoyl-CoA [peroxisome] + acetyl-CoA [peroxisome]. (No2), encoded by MYO5B.
- 12.8601 prot_O15254 [extracellular] + pmet_HMR_3350 [peroxisome] => H2O2 [peroxisome] + trans,cis-myristo-2,5-dienoyl-CoA [peroxisome]. (No1), encoded by ACOX3.
- 12.8601 prot_Q15067 [extracellular] + pmet_HMR_3350 [peroxisome] => H2O2 [peroxisome] + trans,cis-myristo-2,5-dienoyl-CoA [peroxisome]. (No2), encoded by ACOX1.
- 1.52877e-07 prot_Q08426 [extracellular] + pmet_HMR_3352 [peroxisome] => 3-oxomyrist-5-enoyl-CoA [peroxisome] + H+ [peroxisome] + NADH [peroxisome]. (No1), encoded by EHHADH.
- 1.41723e-06 prot_P51659 [extracellular] + pmet_HMR_3352 [peroxisome] => 3-oxomyrist-5-enoyl-CoA [peroxisome] + H+ [peroxisome] + NADH [peroxisome]. (No2), encoded by HSD17B4.
- 1.87688e-05 prot_P09110 [extracellular] + pmet_HMR_3353 [peroxisome] => (3Z)-dodecenoyl-CoA [peroxisome] + acetyl-CoA [peroxisome]. (No1), encoded by ACAA1.
- 1.87688e-05 prot_Q9ULV0 [extracellular] + pmet_HMR_3353 [peroxisome] => (3Z)-dodecenoyl-CoA [peroxisome] + acetyl-CoA [peroxisome]. (No2), encoded by MYO5B.
- 1.52877e-07 prot_Q08426 [extracellular] + pmet_HMR_3355 [peroxisome] => (3Z)-dodecenoyl-CoA [peroxisome]. (No1), encoded by EHHADH.
- 1.0175e-05 prot_P42126 [extracellular] + pmet_HMR_3355 [peroxisome] => (3Z)-dodecenoyl-CoA [peroxisome]. (No2), encoded by ECI1.
- 1.0175e-05 prot_O75521 [extracellular] + pmet_HMR_3355 [peroxisome] => (3Z)-dodecenoyl-CoA [peroxisome]. (No3), encoded by ECI2.
- 12.8601 prot_O15254 [extracellular] + pmet_HMR_3364 [peroxisome] => H2O2 [peroxisome] + trans,cis-hexadeca-2,9-dienoyl-CoA [peroxisome]. (No1), encoded by ACOX3.
- 12.8601 prot_Q15067 [extracellular] + pmet_HMR_3364 [peroxisome] => H2O2 [peroxisome] + trans,cis-hexadeca-2,9-dienoyl-CoA [peroxisome]. (No2), encoded by ACOX1.
- 1.52877e-07 prot_Q08426 [extracellular] + pmet_HMR_3367 [peroxisome] => 3-oxopalmitoleoyl-CoA [peroxisome] + H+ [peroxisome] + NADH [peroxisome]. (No1), encoded by EHHADH.
- 1.41723e-06 prot_P51659 [extracellular] + pmet_HMR_3367 [peroxisome] => 3-oxopalmitoleoyl-CoA [peroxisome] + H+ [peroxisome] + NADH [peroxisome]. (No2), encoded by HSD17B4.
- 1.87688e-05 prot_P09110 [extracellular] + pmet_HMR_3368 [peroxisome] => (7Z)-tetradecenoyl-CoA [peroxisome] + acetyl-CoA [peroxisome]. (No1), encoded by ACAA1.
- 1.87688e-05 prot_Q9ULV0 [extracellular] + pmet_HMR_3368 [peroxisome] => (7Z)-tetradecenoyl-CoA [peroxisome] + acetyl-CoA [peroxisome]. (No2), encoded by MYO5B.
- 12.8601 prot_O15254 [extracellular] + pmet_HMR_3369 [peroxisome] => H2O2 [peroxisome] + trans,cis-myristo-2,7-dienoyl-CoA [peroxisome]. (No1), encoded by ACOX3.
- 12.8601 prot_Q15067 [extracellular] + pmet_HMR_3369 [peroxisome] => H2O2 [peroxisome] + trans,cis-myristo-2,7-dienoyl-CoA [peroxisome]. (No2), encoded by ACOX1.
- 1.52877e-07 prot_Q08426 [extracellular] + pmet_HMR_3372 [peroxisome] => 3-oxomyrist-7-enoyl-CoA [peroxisome] + H+ [peroxisome] + NADH [peroxisome]. (No1), encoded by EHHADH.
- 1.41723e-06 prot_P51659 [extracellular] + pmet_HMR_3372 [peroxisome] => 3-oxomyrist-7-enoyl-CoA [peroxisome] + H+ [peroxisome] + NADH [peroxisome]. (No2), encoded by HSD17B4.
- 1.87688e-05 prot_P09110 [extracellular] + pmet_HMR_3373 [peroxisome] => (5Z)-dodecenoyl-CoA [peroxisome] + acetyl-CoA [peroxisome]. (No1), encoded by ACAA1.
- 1.87688e-05 prot_Q9ULV0 [extracellular] + pmet_HMR_3373 [peroxisome] => (5Z)-dodecenoyl-CoA [peroxisome] + acetyl-CoA [peroxisome]. (No2), encoded by MYO5B.
- 1.52877e-07 prot_Q08426 [extracellular] + pmet_HMR_3375 [peroxisome] => (5Z)-dodecenoyl-CoA [peroxisome]. (No1), encoded by EHHADH.
- 1.0175e-05 prot_P42126 [extracellular] + pmet_HMR_3375 [peroxisome] => (5Z)-dodecenoyl-CoA [peroxisome]. (No2), encoded by ECI1.
- 1.0175e-05 prot_O75521 [extracellular] + pmet_HMR_3375 [peroxisome] => (5Z)-dodecenoyl-CoA [peroxisome]. (No3), encoded by ECI2.
- pmet_HMR_3486 [peroxisome] + 2.05761e-06 prot_Q9UJ83 [extracellular] => 2(S)-pristanal [peroxisome] + formyl-CoA [peroxisome]. (No1), encoded by HACL1.
- pmet_HMR_3486 [peroxisome] + 2.05761e-06 prot_Q8IUC1 [extracellular] => 2(S)-pristanal [peroxisome] + formyl-CoA [peroxisome]. (No2), encoded by KRTAP11-1.
- 0.00957854 prot_O60488 [extracellular] + pmet_HMR_3489 [peroxisome] => (2S)-pristanoyl-CoA [peroxisome] + AMP [peroxisome] + PPi [peroxisome]. (No1), encoded by ACSL4.
- 0.00957854 prot_Q96GR2 [extracellular] + pmet_HMR_3489 [peroxisome] => (2S)-pristanoyl-CoA [peroxisome] + AMP [peroxisome] + PPi [peroxisome]. (No2), encoded by ACSBG1.
- 8.41751e-07 prot_P49753 [extracellular] + pmet_HMR_3489 [peroxisome] => (2S)-pristanoyl-CoA [peroxisome] + AMP [peroxisome] + PPi [peroxisome]. (No3), encoded by ACOT2.
- 0.00957854 prot_O95573 [extracellular] + pmet_HMR_3489 [peroxisome] => (2S)-pristanoyl-CoA [peroxisome] + AMP [peroxisome] + PPi [peroxisome]. (No4), encoded by ACSL3.
- 0.00957854 prot_Q5FVE4 [extracellular] + pmet_HMR_3489 [peroxisome] => (2S)-pristanoyl-CoA [peroxisome] + AMP [peroxisome] + PPi [peroxisome]. (No5), encoded by ACSBG2.
- 0.00957854 prot_O14975 [extracellular] + pmet_HMR_3489 [peroxisome] => (2S)-pristanoyl-CoA [peroxisome] + AMP [peroxisome] + PPi [peroxisome]. (No6), encoded by SLC27A2.
- 0.00957854 prot_P33121 [extracellular] + pmet_HMR_3489 [peroxisome] => (2S)-pristanoyl-CoA [peroxisome] + AMP [peroxisome] + PPi [peroxisome]. (No7), encoded by ACSL1.
- 0.00957854 prot_Q9UKU0 [extracellular] + pmet_HMR_3489 [peroxisome] => (2S)-pristanoyl-CoA [peroxisome] + AMP [peroxisome] + PPi [peroxisome]. (No8), encoded by ACSL6.
- 8.41751e-07 prot_Q8N9L9 [extracellular] + pmet_HMR_3489 [peroxisome] => (2S)-pristanoyl-CoA [peroxisome] + AMP [peroxisome] + PPi [peroxisome]. (No9), encoded by ACOT4.
- 0.00957854 prot_Q9ULC5 [extracellular] + pmet_HMR_3489 [peroxisome] => (2S)-pristanoyl-CoA [peroxisome] + AMP [peroxisome] + PPi [peroxisome]. (No10), encoded by ACSL5.
- 12.8601 prot_O15254 [extracellular] + pmet_HMR_3498 [peroxisome] => H2O2 [peroxisome] + trans-2,3-dehydropristanoyl-CoA [peroxisome]. (No1), encoded by ACOX3.
- 12.8601 prot_Q15067 [extracellular] + pmet_HMR_3498 [peroxisome] => H2O2 [peroxisome] + trans-2,3-dehydropristanoyl-CoA [peroxisome]. (No2), encoded by ACOX1.
- 1.52877e-07 prot_Q08426 [extracellular] + pmet_HMR_3503 [peroxisome] => 3-ketopristanoyl-CoA [peroxisome] + H+ [peroxisome] + NADH [peroxisome]. (No1), encoded by EHHADH.
- 1.41723e-06 prot_P51659 [extracellular] + pmet_HMR_3503 [peroxisome] => 3-ketopristanoyl-CoA [peroxisome] + H+ [peroxisome] + NADH [peroxisome]. (No2), encoded by HSD17B4.
- 1.87688e-05 prot_P09110 [extracellular] + pmet_HMR_3505 [peroxisome] => 4,8,12-trimethyltridecanoyl-CoA [peroxisome] + propanoyl-CoA [peroxisome]. (No1), encoded by ACAA1.
- 1.87688e-05 prot_Q9ULV0 [extracellular] + pmet_HMR_3505 [peroxisome] => 4,8,12-trimethyltridecanoyl-CoA [peroxisome] + propanoyl-CoA [peroxisome]. (No2), encoded by MYO5B.
- 12.8601 prot_O15254 [extracellular] + pmet_HMR_3506 [peroxisome] => (4R,8R,12R)-trimethyl-(2E)-tridecenoyl-CoA [peroxisome] + H2O2 [peroxisome]. (No1), encoded by ACOX3.
- 12.8601 prot_Q15067 [extracellular] + pmet_HMR_3506 [peroxisome] => (4R,8R,12R)-trimethyl-(2E)-tridecenoyl-CoA [peroxisome] + H2O2 [peroxisome]. (No2), encoded by ACOX1.
- 1.52877e-07 prot_Q08426 [extracellular] + pmet_HMR_3509 [peroxisome] => 3-oxo-(4R,8R,12R)-trimethyl-tridecanoyl-CoA [peroxisome] + H+ [peroxisome] + NADH [peroxisome]. (No1), encoded by EHHADH.
- 1.41723e-06 prot_P51659 [extracellular] + pmet_HMR_3509 [peroxisome] => 3-oxo-(4R,8R,12R)-trimethyl-tridecanoyl-CoA [peroxisome] + H+ [peroxisome] + NADH [peroxisome]. (No2), encoded by HSD17B4.
- 1.87688e-05 prot_P09110 [extracellular] + pmet_HMR_3510 [peroxisome] => (2R,6R,10R)-trimethyl-hendecanoyl-CoA [peroxisome] + acetyl-CoA [peroxisome]. (No1), encoded by ACAA1.
- 1.87688e-05 prot_Q9ULV0 [extracellular] + pmet_HMR_3510 [peroxisome] => (2R,6R,10R)-trimethyl-hendecanoyl-CoA [peroxisome] + acetyl-CoA [peroxisome]. (No2), encoded by MYO5B.
- 12.8601 prot_O15254 [extracellular] + pmet_HMR_3512 [peroxisome] => (2S,6R,10R)-trimethyl-(2E)-hendecenoyl-CoA [peroxisome] + H2O2 [peroxisome]. (No1), encoded by ACOX3.
- 12.8601 prot_Q15067 [extracellular] + pmet_HMR_3512 [peroxisome] => (2S,6R,10R)-trimethyl-(2E)-hendecenoyl-CoA [peroxisome] + H2O2 [peroxisome]. (No2), encoded by ACOX1.
- 1.52877e-07 prot_Q08426 [extracellular] + pmet_HMR_3514 [peroxisome] => 3-oxo-(2S,6R,10R)-trimethyl-hendecanoyl-CoA [peroxisome] + H+ [peroxisome] + NADH [peroxisome]. (No1), encoded by EHHADH.
- 1.41723e-06 prot_P51659 [extracellular] + pmet_HMR_3514 [peroxisome] => 3-oxo-(2S,6R,10R)-trimethyl-hendecanoyl-CoA [peroxisome] + H+ [peroxisome] + NADH [peroxisome]. (No2), encoded by HSD17B4.
- 1.87688e-05 prot_P09110 [extracellular] + pmet_HMR_3515 [peroxisome] => 4(R),8-dimethyl-nonanoyl-CoA [peroxisome] + propanoyl-CoA [peroxisome]. (No1), encoded by ACAA1.
- 1.87688e-05 prot_Q9ULV0 [extracellular] + pmet_HMR_3515 [peroxisome] => 4(R),8-dimethyl-nonanoyl-CoA [peroxisome] + propanoyl-CoA [peroxisome]. (No2), encoded by MYO5B.
- 12.8601 prot_O15254 [extracellular] + pmet_HMR_3301 [peroxisome] => H2O2 [peroxisome] + trans,cis,cis-2,9,12-octadecatrienoyl-CoA [peroxisome]. (No1), encoded by ACOX3.
- 12.8601 prot_Q15067 [extracellular] + pmet_HMR_3301 [peroxisome] => H2O2 [peroxisome] + trans,cis,cis-2,9,12-octadecatrienoyl-CoA [peroxisome]. (No2), encoded by ACOX1.
- 1.52877e-07 prot_Q08426 [extracellular] + pmet_HMR_3304 [peroxisome] => 3-oxolinoleoyl-CoA [peroxisome] + H+ [peroxisome] + NADH [peroxisome]. (No1), encoded by EHHADH.
- 1.41723e-06 prot_P51659 [extracellular] + pmet_HMR_3304 [peroxisome] => 3-oxolinoleoyl-CoA [peroxisome] + H+ [peroxisome] + NADH [peroxisome]. (No2), encoded by HSD17B4.
- 1.87688e-05 prot_P09110 [extracellular] + pmet_HMR_3305 [peroxisome] => acetyl-CoA [peroxisome] + cis,cis-palmito-7,10-dienoyl-CoA [peroxisome]. (No1), encoded by ACAA1.
- 1.87688e-05 prot_Q9ULV0 [extracellular] + pmet_HMR_3305 [peroxisome] => acetyl-CoA [peroxisome] + cis,cis-palmito-7,10-dienoyl-CoA [peroxisome]. (No2), encoded by MYO5B.
- 12.8601 prot_O15254 [extracellular] + pmet_HMR_3306 [peroxisome] => H2O2 [peroxisome] + trans,cis,cis-2,7,10-hexadecatrienoyl-CoA [peroxisome]. (No1), encoded by ACOX3.
- 12.8601 prot_Q15067 [extracellular] + pmet_HMR_3306 [peroxisome] => H2O2 [peroxisome] + trans,cis,cis-2,7,10-hexadecatrienoyl-CoA [peroxisome]. (No2), encoded by ACOX1.
- 1.52877e-07 prot_Q08426 [extracellular] + pmet_HMR_3309 [peroxisome] => 3-oxo-cis,cis-7,10-hexadecadienoyl-CoA [peroxisome] + H+ [peroxisome] + NADH [peroxisome]. (No1), encoded by EHHADH.
- 1.41723e-06 prot_P51659 [extracellular] + pmet_HMR_3309 [peroxisome] => 3-oxo-cis,cis-7,10-hexadecadienoyl-CoA [peroxisome] + H+ [peroxisome] + NADH [peroxisome]. (No2), encoded by HSD17B4.
- 1.87688e-05 prot_P09110 [extracellular] + pmet_HMR_3310 [peroxisome] => acetyl-CoA [peroxisome] + cis,cis-myristo-5,8-dienoyl-CoA [peroxisome]. (No1), encoded by ACAA1.
- 1.87688e-05 prot_Q9ULV0 [extracellular] + pmet_HMR_3310 [peroxisome] => acetyl-CoA [peroxisome] + cis,cis-myristo-5,8-dienoyl-CoA [peroxisome]. (No2), encoded by MYO5B.
- 12.8601 prot_O15254 [extracellular] + pmet_HMR_3311 [peroxisome] => H2O2 [peroxisome] + trans-2-cis,cis-5,8-tetradecatrienoyl-CoA [peroxisome]. (No1), encoded by ACOX3.
- 12.8601 prot_Q15067 [extracellular] + pmet_HMR_3311 [peroxisome] => H2O2 [peroxisome] + trans-2-cis,cis-5,8-tetradecatrienoyl-CoA [peroxisome]. (No2), encoded by ACOX1.
- 1.52877e-07 prot_Q08426 [extracellular] + pmet_HMR_3314 [peroxisome] => 3-oxo-cis,cis-5,8-tetradecadienoyl-CoA [peroxisome] + H+ [peroxisome] + NADH [peroxisome]. (No1), encoded by EHHADH.
- 1.41723e-06 prot_P51659 [extracellular] + pmet_HMR_3314 [peroxisome] => 3-oxo-cis,cis-5,8-tetradecadienoyl-CoA [peroxisome] + H+ [peroxisome] + NADH [peroxisome]. (No2), encoded by HSD17B4.
- 1.87688e-05 prot_P09110 [extracellular] + pmet_HMR_3315 [peroxisome] => acetyl-CoA [peroxisome] + cis,cis-3,6-dodecadienoyl-CoA [peroxisome]. (No1), encoded by ACAA1.
- 1.87688e-05 prot_Q9ULV0 [extracellular] + pmet_HMR_3315 [peroxisome] => acetyl-CoA [peroxisome] + cis,cis-3,6-dodecadienoyl-CoA [peroxisome]. (No2), encoded by MYO5B.
- 1.52877e-07 prot_Q08426 [extracellular] + pmet_HMR_3316 [peroxisome] => H2O2 [peroxisome] + trans,cis-lauro-2,6-dienoyl-CoA [peroxisome]. (No1), encoded by EHHADH.
- 1.0175e-05 prot_P42126 [extracellular] + pmet_HMR_3316 [peroxisome] => H2O2 [peroxisome] + trans,cis-lauro-2,6-dienoyl-CoA [peroxisome]. (No2), encoded by ECI1.
- 1.0175e-05 prot_O75521 [extracellular] + pmet_HMR_3316 [peroxisome] => H2O2 [peroxisome] + trans,cis-lauro-2,6-dienoyl-CoA [peroxisome]. (No3), encoded by ECI2.
- 1.52877e-07 prot_Q08426 [extracellular] + pmet_HMR_3319 [peroxisome] => 3-oxolaur-6-cis-enoyl-CoA [peroxisome] + H+ [peroxisome] + NADH [peroxisome]. (No1), encoded by EHHADH.
- 1.41723e-06 prot_P51659 [extracellular] + pmet_HMR_3319 [peroxisome] => 3-oxolaur-6-cis-enoyl-CoA [peroxisome] + H+ [peroxisome] + NADH [peroxisome]. (No2), encoded by HSD17B4.
- 1.87688e-05 prot_P09110 [extracellular] + pmet_HMR_3320 [peroxisome] => 4-cis-decenoyl-CoA [peroxisome] + acetyl-CoA [peroxisome]. (No1), encoded by ACAA1.
- 1.87688e-05 prot_Q9ULV0 [extracellular] + pmet_HMR_3320 [peroxisome] => 4-cis-decenoyl-CoA [peroxisome] + acetyl-CoA [peroxisome]. (No2), encoded by MYO5B.
- 12.8601 prot_O15254 [extracellular] + pmet_HMR_3321 [peroxisome] => 2-trans-4-cis-decadienoyl-CoA [peroxisome] + 2 H+ [peroxisome]. (No1), encoded by ACOX3.
- 12.8601 prot_Q15067 [extracellular] + pmet_HMR_3321 [peroxisome] => 2-trans-4-cis-decadienoyl-CoA [peroxisome] + 2 H+ [peroxisome]. (No2), encoded by ACOX1.
- 6.40937e-05 prot_Q16698 [extracellular] + pmet_HMR_3322 [peroxisome] => H+ [peroxisome] + NADH [peroxisome] + trans-3-decenoyl-CoA [peroxisome]. (No1), encoded by DECR1.
- 6.40937e-05 prot_Q9NUI1 [extracellular] + pmet_HMR_3322 [peroxisome] => H+ [peroxisome] + NADH [peroxisome] + trans-3-decenoyl-CoA [peroxisome]. (No2), encoded by DECR2.
- 1.52877e-07 prot_Q08426 [extracellular] + pmet_HMR_3323 [peroxisome] => trans-3-decenoyl-CoA [peroxisome]. (No1), encoded by EHHADH.
- 1.0175e-05 prot_P42126 [extracellular] + pmet_HMR_3323 [peroxisome] => trans-3-decenoyl-CoA [peroxisome]. (No2), encoded by ECI1.
- 1.0175e-05 prot_O75521 [extracellular] + pmet_HMR_3323 [peroxisome] => trans-3-decenoyl-CoA [peroxisome]. (No3), encoded by ECI2.
- 6.82501e-06 prot_P49748 [extracellular] + pmet_HMR_3107 [mitochondria] => (2E)-docosenoyl-CoA [mitochondria] + FADH2 [mitochondria]. (No1), encoded by ACADVL.
- 0.000123457 prot_P28330 [extracellular] + pmet_HMR_3107 [mitochondria] => (2E)-docosenoyl-CoA [mitochondria] + FADH2 [mitochondria]. (No2), encoded by ACADL.
- 1.44676e-05 prot_P11310 [extracellular] + pmet_HMR_3107 [mitochondria] => (2E)-docosenoyl-CoA [mitochondria] + FADH2 [mitochondria]. (No3), encoded by ACADM.
- 2.86369e-08 prot_Q9H845 [extracellular] + pmet_HMR_3107 [mitochondria] => (2E)-docosenoyl-CoA [mitochondria] + FADH2 [mitochondria]. (No4), encoded by ACAD9.
- 2.38368e-06 prot_P40939 [extracellular] + pmet_HMR_3108 [mitochondria] => 3-hydroxydocosanoyl-CoA [mitochondria]. (No1), encoded by HADHA.
- 4.90167e-08 prot_P30084 [extracellular] + pmet_HMR_3108 [mitochondria] => 3-hydroxydocosanoyl-CoA [mitochondria]. (No2), encoded by ECHS1.
- 1.52877e-07 prot_Q99714 [extracellular] + pmet_HMR_3109 [mitochondria] => 3-oxodocosanoyl-CoA [mitochondria] + H+ [mitochondria] + NADH [mitochondria]. (No1), encoded by HSD17B10.
- 2.38368e-06 prot_P40939 [extracellular] + pmet_HMR_3109 [mitochondria] => 3-oxodocosanoyl-CoA [mitochondria] + H+ [mitochondria] + NADH [mitochondria]. (No2), encoded by HADHA.
- 1.52877e-07 prot_Q16836 [extracellular] + pmet_HMR_3109 [mitochondria] => 3-oxodocosanoyl-CoA [mitochondria] + H+ [mitochondria] + NADH [mitochondria]. (No3), encoded by HADH.
- 2.38368e-06 prot_P40939 [extracellular] + pmet_HMR_3110 [mitochondria] => acetyl-CoA [mitochondria] + eicosanoyl-CoA [mitochondria]. (No1), encoded by HADHA.